EintestinalisATCC50506 (maureencarey/paradigm): Folate biosynthesis
Organism: an organism or community that the file does not name
3 reactions and 1 gene.
The model file names no subsystems; reactions are grouped by the subsystem or pathway that their identifiers have in BiGG, VMH, KEGG or MetaCyc, so a group may be only a fragment of its pathway.

- Folate + H+ + Nicotinamide adenine dinucleotide - reduced → 7,8-Dihydrofolate + Nicotinamide adenine dinucleotide in the cytosol. Dihydrofolate:NAD+ oxidoreductase (EC 1.5.1.3), encoded by Eint_010050-t26_1-p1.
- Folate + 2 H+ + 2 Nicotinamide adenine dinucleotide - reduced → 2 Nicotinamide adenine dinucleotide + 5,6,7,8-Tetrahydrofolate in the cytosol. 5,6,7,8-Tetrahydrofolate:NAD+ oxidoreductase (EC 1.5.1.3), encoded by Eint_010050-t26_1-p1.
- Folate + 2 H+ + 2 Nicotinamide adenine dinucleotide phosphate - reduced → 2 Nicotinamide adenine dinucleotide phosphate + 5,6,7,8-Tetrahydrofolate in the cytosol. 5,6,7,8-Tetrahydrofolate:NADP+ oxidoreductase (EC 1.5.1.3), encoded by Eint_010050-t26_1-p1.